Pathway: Biosynthesis of amino acids - Bifidobacterium lemurum
KEGG pathway blem01230
Organism: Bifidobacterium lemurum (Prokaryotes > Bacteria > Actinomycetota > Bifidobacterium)
Derived from the reference map by orthology, which does not show that the pathway is active here.
Class: Pathway map

Valine/isoleucine biosynthesis, pyruvate => valine / 2-oxobutanoate => isoleucine (module M00019, complete in this genome):
Step 1: Pyruvate => (S)-2-Acetolactate. (S)-2-Acetolactate + CO2 <=> 2 Pyruvate (R00226, EC 2.2.1.6). Catalysed by acetolactate synthase I/II/III large subunit: BL8807_02305; acetolactate synthase I/III small subunit: ilvN (BL8807_02310).
Step 2: (S)-2-Acetolactate <=> 3-Hydroxy-3-methyl-2-oxobutanoic acid (R05071, EC 1.1.1.86). Catalysed by ketol-acid reductoisomerase: ilvC (BL8807_04640).
Step 3: 3-Hydroxy-3-methyl-2-oxobutanoic acid => (R)-2,3-Dihydroxy-3-methylbutanoate. (R)-2,3-Dihydroxy-3-methylbutanoate + NADP+ <=> 3-Hydroxy-3-methyl-2-oxobutanoic acid + NADPH + H+ (R04440, EC 1.1.1.86). Catalysed by ketol-acid reductoisomerase: ilvC.
Alternative to steps 2-3: (S)-2-Acetolactate => (R)-2,3-Dihydroxy-3-methylbutanoate. (R)-2,3-Dihydroxy-3-methylbutanoate + NADP+ <=> (S)-2-Acetolactate + NADPH + H+ (R04439, EC 1.1.1.86). Catalysed by ketol-acid reductoisomerase: ilvC.
Step 4: (R)-2,3-Dihydroxy-3-methylbutanoate => 3-Methyl-2-oxobutanoic acid. (R)-2,3-Dihydroxy-3-methylbutanoate <=> 3-Methyl-2-oxobutanoic acid + H2O (R04441, EC 4.2.1.9). Catalysed by dihydroxy-acid dehydratase: ilvD (BL8807_07510).
Step 5: 3-Methyl-2-oxobutanoic acid <=> L-Valine. L-Valine + 2-Oxoglutarate <=> 3-Methyl-2-oxobutanoic acid + L-Glutamate (R01214, EC 2.6.1.42). Catalysed by branched-chain amino acid aminotransferase: BL8807_10120.
Step 6: New starting compound: 2-Oxobutanoate => (S)-2-Aceto-2-hydroxybutanoate. Pyruvate + 2-Oxobutanoate <=> (S)-2-Aceto-2-hydroxybutanoate + CO2 (R08648, EC 2.2.1.6). Catalysed by acetolactate synthase I/II/III large subunit: BL8807_02305; acetolactate synthase I/III small subunit: ilvN.
Step 7: (S)-2-Aceto-2-hydroxybutanoate <=> (R)-3-Hydroxy-3-methyl-2-oxopentanoate (R05069, EC 1.1.1.86). Catalysed by ketol-acid reductoisomerase: ilvC.
Step 8: (R)-3-Hydroxy-3-methyl-2-oxopentanoate => (R)-2,3-Dihydroxy-3-methylpentanoate. (R)-2,3-Dihydroxy-3-methylpentanoate + NADP+ <=> (R)-3-Hydroxy-3-methyl-2-oxopentanoate + NADPH + H+ (R05068, EC 1.1.1.86). Catalysed by ketol-acid reductoisomerase: ilvC.
Step 9: (R)-2,3-Dihydroxy-3-methylpentanoate => (S)-3-Methyl-2-oxopentanoic acid. (R)-2,3-Dihydroxy-3-methylpentanoate <=> (S)-3-Methyl-2-oxopentanoic acid + H2O (R05070, EC 4.2.1.9). Catalysed by dihydroxy-acid dehydratase: ilvD.
Step 10: (S)-3-Methyl-2-oxopentanoic acid <=> L-Isoleucine. L-Isoleucine + 2-Oxoglutarate <=> (S)-3-Methyl-2-oxopentanoic acid + L-Glutamate (R02199, EC 2.6.1.42). Catalysed by branched-chain amino acid aminotransferase: BL8807_10120.

Lysine biosynthesis, succinyl-DAP pathway, aspartate => lysine (module M00016, complete in this genome):
Step 1: L-Aspartate => 4-Phospho-L-aspartate. ATP + L-Aspartate <=> ADP + 4-Phospho-L-aspartate (R00480, EC 2.7.2.4). Catalysed by aspartate kinase: BL8807_03080.
Step 2: 4-Phospho-L-aspartate => L-Aspartate 4-semialdehyde. L-Aspartate 4-semialdehyde + Orthophosphate + NADP+ <=> 4-Phospho-L-aspartate + NADPH + H+ (R02291, EC 1.2.1.11). Catalysed by aspartate-semialdehyde dehydrogenase: BL8807_03070.
Step 3: L-Aspartate 4-semialdehyde => (2S,4S)-4-Hydroxy-2,3,4,5-tetrahydrodipicolinate. L-Aspartate 4-semialdehyde + Pyruvate <=> (2S,4S)-4-Hydroxy-2,3,4,5-tetrahydrodipicolinate + H2O (R10147, EC 4.3.3.7). Catalysed by 4-hydroxy-tetrahydrodipicolinate synthase: dapA (BL8807_01635).
Step 4: (2S,4S)-4-Hydroxy-2,3,4,5-tetrahydrodipicolinate => 2,3,4,5-Tetrahydrodipicolinate. 2,3,4,5-Tetrahydrodipicolinate + NAD+ + H2O <=> (2S,4S)-4-Hydroxy-2,3,4,5-tetrahydrodipicolinate + NADH + H+ (R04198, EC 1.17.1.8). Catalysed by 4-hydroxy-tetrahydrodipicolinate reductase: BL8807_01640. Alternatively: 2,3,4,5-Tetrahydrodipicolinate + NADP+ + H2O <=> (2S,4S)-4-Hydroxy-2,3,4,5-tetrahydrodipicolinate + NADPH + H+ (R04199, EC 1.17.1.8). Catalysed by 4-hydroxy-tetrahydrodipicolinate reductase: BL8807_01640.
Step 5: 2,3,4,5-Tetrahydrodipicolinate => N-Succinyl-2-L-amino-6-oxoheptanedioate. Succinyl-CoA + 2,3,4,5-Tetrahydrodipicolinate + H2O <=> CoA + N-Succinyl-2-L-amino-6-oxoheptanedioate (R04365, EC 2.3.1.117). Catalysed by 2,3,4,5-tetrahydropyridine-2,6-dicarboxylate N-succinyltransferase: dapD (BL8807_01120).
Step 6: N-Succinyl-2-L-amino-6-oxoheptanedioate => N-Succinyl-LL-2,6-diaminoheptanedioate. N-Succinyl-LL-2,6-diaminoheptanedioate + 2-Oxoglutarate <=> N-Succinyl-2-L-amino-6-oxoheptanedioate + L-Glutamate (R04475, EC 2.6.1.17). Catalysed by acetylornithine/N-succinyldiaminopimelate aminotransferase: BL8807_07980.
Step 7: N-Succinyl-LL-2,6-diaminoheptanedioate => LL-2,6-Diaminoheptanedioate. N-Succinyl-LL-2,6-diaminoheptanedioate + H2O <=> Succinate + LL-2,6-Diaminoheptanedioate (R02734, EC 3.5.1.18). Catalysed by succinyl-diaminopimelate desuccinylase: BL8807_02750.
Step 8: LL-2,6-Diaminoheptanedioate <=> meso-2,6-Diaminoheptanedioate (R02735, EC 5.1.1.7). Catalysed by diaminopimelate epimerase: dapF (BL8807_00670).
Step 9: meso-2,6-Diaminoheptanedioate => L-Lysine. meso-2,6-Diaminoheptanedioate <=> L-Lysine + CO2 (R00451, EC 4.1.1.20). Catalysed by diaminopimelate decarboxylase: BL8807_02800.

Methionine biosynthesis, aspartate => homoserine => methionine (module M00017, complete in this genome):
Step 1: L-Aspartate => 4-Phospho-L-aspartate. Reaction R00480 (BL8807_03080), as in step 1 of module M00016.
Step 2: 4-Phospho-L-aspartate => L-Aspartate 4-semialdehyde. Reaction R02291 (BL8807_03070), as in step 2 of module M00016.
Step 3: L-Aspartate 4-semialdehyde => L-Homoserine. L-Homoserine + NAD+ <=> L-Aspartate 4-semialdehyde + NADH + H+ (R01773, EC 1.1.1.3). Catalysed by homoserine dehydrogenase: BL8807_02785. Alternatively: L-Homoserine + NADP+ <=> L-Aspartate 4-semialdehyde + NADPH + H+ (R01775, EC 1.1.1.3). Catalysed by homoserine dehydrogenase: BL8807_02785.
Step 4: L-Homoserine => O-Succinyl-L-homoserine. Succinyl-CoA + L-Homoserine <=> CoA + O-Succinyl-L-homoserine (R01777, EC 2.3.1.46). Catalysed by homoserine O-succinyltransferase/O-acetyltransferase: BL8807_05750.
Step 5: O-Succinyl-L-homoserine => L-Cystathionine. O-Succinyl-L-homoserine + L-Cysteine <=> L-Cystathionine + Succinate (R03260, EC 2.5.1.48). Catalysed by cystathionine gamma-synthase: BL8807_07005.
Step 6: From the product of step 3: L-Homoserine => O-Phospho-L-homoserine. ATP + L-Homoserine <=> ADP + O-Phospho-L-homoserine (R01771, EC 2.7.1.39). Catalysed by homoserine kinase: thrB (BL8807_02780).
Step 7: O-Phospho-L-homoserine => L-Cystathionine. Reaction R13363. No gene is listed for this step.
Step 8: L-Cystathionine => L-Homocysteine. L-Cystathionine + H2O <=> L-Homocysteine + Ammonia + Pyruvate (R01286, EC 4.4.1.13). Catalysed by cysteine-S-conjugate beta-lyase: BL8807_03420, BL8807_10770, BL8807_11045.
Step 9: L-Homocysteine => L-Methionine. 5-Methyltetrahydropteroyltri-L-glutamate + L-Homocysteine <=> Tetrahydropteroyltri-L-glutamate + L-Methionine (R04405, EC 2.1.1.14). Catalysed by 5-methyltetrahydropteroyltriglutamate--homocysteine methyltransferase: metE (BL8807_10030).

Glycolysis, core module involving three-carbon compounds (module M00002, complete in this genome):
Step 1: Glycerone phosphate <=> D-Glyceraldehyde 3-phosphate. D-Glyceraldehyde 3-phosphate <=> Glycerone phosphate (R01015, EC 5.3.1.1). Catalysed by triosephosphate isomerase (TIM): BL8807_09765.
Step 2: D-Glyceraldehyde 3-phosphate <=> 3-Phospho-D-glyceroyl phosphate. D-Glyceraldehyde 3-phosphate + Orthophosphate + NAD+ <=> 3-Phospho-D-glyceroyl phosphate + NADH + H+ (R01061, EC 1.2.1.12). Catalysed by glyceraldehyde 3-phosphate dehydrogenase (phosphorylating): gap (BL8807_00115).
Step 3: 3-Phospho-D-glyceroyl phosphate <=> 3-Phospho-D-glycerate. ATP + 3-Phospho-D-glycerate <=> ADP + 3-Phospho-D-glyceroyl phosphate (R01512, EC 2.7.2.3). Catalysed by phosphoglycerate kinase: BL8807_09770.
Step 4: 3-Phospho-D-glycerate <=> 2-Phospho-D-glycerate. 2-Phospho-D-glycerate <=> 3-Phospho-D-glycerate (R01518, EC 5.4.2.11). Catalysed by 2,3-bisphosphoglycerate-dependent phosphoglycerate mutase: BL8807_06710.
Step 5: 2-Phospho-D-glycerate <=> Phosphoenolpyruvate. 2-Phospho-D-glycerate <=> Phosphoenolpyruvate + H2O (R00658, EC 4.2.1.11). Catalysed by enolase 1/2/3: eno (BL8807_08275).
Step 6: Phosphoenolpyruvate => Pyruvate. ATP + Pyruvate <=> ADP + Phosphoenolpyruvate (R00200, EC 2.7.1.40). Catalysed by pyruvate kinase: pyk (BL8807_08475).

Ornithine biosynthesis, glutamate => ornithine (module M00028, complete in this genome):
Step 1: L-Glutamate => N-Acetyl-L-glutamate. Acetyl-CoA + L-Glutamate <=> CoA + N-Acetyl-L-glutamate (R00259, EC 2.3.1.1). Catalysed by glutamate N-acetyltransferase / amino-acid N-acetyltransferase: argJ (BL8807_07970).
Step 2: N-Acetyl-L-glutamate => N-Acetyl-L-glutamate 5-phosphate. ATP + N-Acetyl-L-glutamate <=> ADP + N-Acetyl-L-glutamate 5-phosphate (R02649, EC 2.7.2.8). Catalysed by acetylglutamate kinase: argB (BL8807_07975).
Step 3: N-Acetyl-L-glutamate 5-phosphate => N-Acetyl-L-glutamate 5-semialdehyde. N-Acetyl-L-glutamate 5-semialdehyde + Orthophosphate + NADP+ <=> N-Acetyl-L-glutamate 5-phosphate + NADPH + H+ (R03443, EC 1.2.1.38). Catalysed by N-acetyl-gamma-glutamyl-phosphate reductase: BL8807_07965.
Step 4: N-Acetyl-L-glutamate 5-semialdehyde => N-Acetylornithine. N-Acetylornithine + 2-Oxoglutarate <=> N-Acetyl-L-glutamate 5-semialdehyde + L-Glutamate (R02283, EC 2.6.1.11). Catalysed by acetylornithine/N-succinyldiaminopimelate aminotransferase: BL8807_07980.
Step 5: N-Acetylornithine => L-Ornithine. N-Acetylornithine + L-Glutamate <=> L-Ornithine + N-Acetyl-L-glutamate (R02282, EC 2.3.1.35). Catalysed by glutamate N-acetyltransferase / amino-acid N-acetyltransferase: argJ.

Pentose phosphate pathway, non-oxidative phase, fructose-6P => ribose-5P (module M00007, complete in this genome):
Step 1: D-Fructose 6-phosphate + D-Glyceraldehyde 3-phosphate <=> D-Erythrose 4-phosphate + D-Xylulose 5-phosphate (R01067, EC 2.2.1.1). Catalysed by transketolase: BL8807_01130, BL8807_01135, BL8807_09740.
Step 2: D-Erythrose 4-phosphate + D-Fructose 6-phosphate <=> Sedoheptulose 7-phosphate + D-Glyceraldehyde 3-phosphate. Sedoheptulose 7-phosphate + D-Glyceraldehyde 3-phosphate <=> D-Erythrose 4-phosphate + D-Fructose 6-phosphate (R08575, EC 2.2.1.2). Catalysed by transaldolase: tal (BL8807_09745).
Step 3: Sedoheptulose 7-phosphate + D-Glyceraldehyde 3-phosphate <=> D-Ribose 5-phosphate + D-Xylulose 5-phosphate (R01641, EC 2.2.1.1). Catalysed by transketolase: BL8807_01130, BL8807_01135, BL8807_09740.
Step 4: D-Xylulose 5-phosphate <=> D-Ribulose 5-phosphate. D-Ribulose 5-phosphate <=> D-Xylulose 5-phosphate (R01529, EC 5.1.3.1). Catalysed by ribulose-phosphate 3-epimerase: rpe (BL8807_09460).
Step 5: D-Ribulose 5-phosphate <=> D-Ribose 5-phosphate. D-Ribose 5-phosphate <=> D-Ribulose 5-phosphate (R01056, EC 5.3.1.6). Catalysed by ribose 5-phosphate isomerase A: rpiA (BL8807_06520).

Serine biosynthesis, glycerate-3P => serine (module M00020, complete in this genome):
Step 1: 3-Phospho-D-glycerate <=> 3-Phosphonooxypyruvate. 3-Phospho-D-glycerate + NAD+ <=> 3-Phosphonooxypyruvate + NADH + H+ (R01513, EC 1.1.1.95). Catalysed by D-3-phosphoglycerate dehydrogenase / 2-oxoglutarate reductase: serA (BL8807_00310).
Step 2: 3-Phosphonooxypyruvate <=> O-Phospho-L-serine. O-Phospho-L-serine + 2-Oxoglutarate <=> 3-Phosphonooxypyruvate + L-Glutamate (R04173, EC 2.6.1.52). Catalysed by phosphoserine aminotransferase: BL8807_06730.
Step 3: O-Phospho-L-serine => L-Serine. O-Phospho-L-serine + H2O <=> L-Serine + Orthophosphate (R00582, EC 3.1.3.3). Catalysed by phosphoserine phosphatase: serB (BL8807_07540).

Citrate cycle, first carbon oxidation, oxaloacetate => 2-oxoglutarate (module M00010, complete in this genome):
Step 1: Oxaloacetate + Acetyl-CoA => Citrate. Citrate + CoA <=> Acetyl-CoA + H2O + Oxaloacetate (R00351, EC 2.3.3.1). Catalysed by citrate synthase: BL8807_01125.
Step 2: Citrate => Isocitrate. Citrate <=> cis-Aconitate + H2O (R01325, EC 4.2.1.3). Catalysed by aconitate hydratase: acnA (BL8807_11715). Then: Isocitrate <=> cis-Aconitate + H2O (R01900, EC 4.2.1.3). Catalysed by aconitate hydratase: acnA. Alternatively: Citrate <=> Isocitrate (R01324, EC 4.2.1.3). Catalysed by aconitate hydratase: acnA.
Step 3: Isocitrate => 2-Oxoglutarate. Isocitrate + NADP+ <=> Oxalosuccinate + NADPH + H+ (R01899, EC 1.1.1.42). Catalysed by isocitrate dehydrogenase: BL8807_09290. Then: Oxalosuccinate <=> 2-Oxoglutarate + CO2 (R00268, EC 1.1.1.42). Catalysed by isocitrate dehydrogenase: BL8807_09290. Alternatively: Isocitrate + NADP+ <=> 2-Oxoglutarate + CO2 + NADPH + H+ (R00267, EC 1.1.1.42). Catalysed by isocitrate dehydrogenase: BL8807_09290.

Proline biosynthesis, glutamate => proline (module M00015, complete in this genome):
Step 1: L-Glutamate => L-Glutamyl 5-phosphate. ATP + L-Glutamate <=> ADP + L-Glutamyl 5-phosphate (R00239, EC 2.7.2.11). Catalysed by glutamate 5-kinase: BL8807_02675.
Step 2: L-Glutamyl 5-phosphate => L-Glutamate 5-semialdehyde. L-Glutamate 5-semialdehyde + Orthophosphate + NADP+ <=> L-Glutamyl 5-phosphate + NADPH + H+ (R03313, EC 1.2.1.41). Catalysed by glutamate-5-semialdehyde dehydrogenase: BL8807_08110.
Step 3: L-Glutamate 5-semialdehyde => (S)-1-Pyrroline-5-carboxylate. L-Glutamate 5-semialdehyde <=> (S)-1-Pyrroline-5-carboxylate + H2O (R03314). Non-enzymatic.
Step 4: (S)-1-Pyrroline-5-carboxylate => L-Proline. L-Proline + NADP+ <=> (S)-1-Pyrroline-5-carboxylate + NADPH + H+ (R01251, EC 1.5.1.2). Catalysed by pyrroline-5-carboxylate reductase: proC (BL8807_10690).

Pentose phosphate pathway, archaea, fructose-6P => ribose-5P (module M00580, complete in this genome):
Step 1: D-Fructose 6-phosphate <=> D-arabino-Hex-3-ulose 6-phosphate. D-arabino-Hex-3-ulose 6-phosphate <=> D-Fructose 6-phosphate (R05339, EC 5.3.1.27). Catalysed by 6-phospho-3-hexuloisomerase: BL8807_07055, BL8807_10610.
Step 2: D-arabino-Hex-3-ulose 6-phosphate <=> D-Ribulose 5-phosphate. D-Ribulose 5-phosphate + Formaldehyde <=> D-arabino-Hex-3-ulose 6-phosphate (R05338, EC 4.1.2.43). Catalysed by 3-hexulose-6-phosphate synthase: BL8807_07050.
Step 3: D-Ribulose 5-phosphate <=> D-Ribose 5-phosphate. Reaction R01056 (rpiA), as in step 5 of module M00007.

Arginine biosynthesis, ornithine => arginine (module M00844, complete in this genome):
Step 1: Carbamoyl phosphate + L-Ornithine => L-Citrulline. Carbamoyl phosphate + L-Ornithine <=> Orthophosphate + L-Citrulline (R01398, EC 2.1.3.3). Catalysed by ornithine carbamoyltransferase: argF (BL8807_07985).
Step 2: L-Citrulline + L-Aspartate => N-(L-Arginino)succinate. ATP + L-Citrulline + L-Aspartate <=> AMP + Diphosphate + N-(L-Arginino)succinate (R01954, EC 6.3.4.5). Catalysed by argininosuccinate synthase: BL8807_07995.
Step 3: N-(L-Arginino)succinate => L-Arginine + Fumarate. N-(L-Arginino)succinate <=> Fumarate + L-Arginine (R01086, EC 4.3.2.1). Catalysed by argininosuccinate lyase: argH (BL8807_08005).

Histidine biosynthesis, PRPP => histidine (module M00026, partly present):
Step 1: 5-Phospho-alpha-D-ribose 1-diphosphate => 1-(5-Phospho-D-ribosyl)-ATP. 1-(5-Phospho-D-ribosyl)-ATP + Diphosphate <=> ATP + 5-Phospho-alpha-D-ribose 1-diphosphate (R01071, EC 2.4.2.17). Catalysed by ATP phosphoribosyltransferase: BL8807_09470.
Step 2: 1-(5-Phospho-D-ribosyl)-ATP => Phosphoribosyl-AMP. 1-(5-Phospho-D-ribosyl)-ATP + H2O <=> Phosphoribosyl-AMP + Diphosphate (R04035, EC 3.6.1.31). Catalysed by phosphoribosyl-ATP pyrophosphohydrolase: BL8807_09465.
Step 3: Phosphoribosyl-AMP => 5-(5-Phospho-D-ribosylaminoformimino)-1-(5-phosphoribosyl)-imidazole-4-carboxamide. Phosphoribosyl-AMP + H2O <=> 5-(5-Phospho-D-ribosylaminoformimino)-1-(5-phosphoribosyl)-imidazole-4-carboxamide (R04037, EC 3.5.4.19). Catalysed by phosphoribosyl-AMP cyclohydrolase: hisI (BL8807_09410).
Step 4: 5-(5-Phospho-D-ribosylaminoformimino)-1-(5-phosphoribosyl)-imidazole-4-carboxamide <=> N-(5'-Phospho-D-1'-ribulosylformimino)-5-amino-1-(5''-phospho-D-ribosyl)-4-imidazolecarboxamide (R04640, EC 5.3.1.16). Catalysed by phosphoribosyl isomerase A: priA (BL8807_00420).
Step 5: N-(5'-Phospho-D-1'-ribulosylformimino)-5-amino-1-(5''-phospho-D-ribosyl)-4-imidazolecarboxamide => D-erythro-1-(Imidazol-4-yl)glycerol 3-phosphate. N-(5'-Phospho-D-1'-ribulosylformimino)-5-amino-1-(5''-phospho-D-ribosyl)-4-imidazolecarboxamide + L-Glutamine <=> D-erythro-1-(Imidazol-4-yl)glycerol 3-phosphate + 1-(5'-Phosphoribosyl)-5-amino-4-imidazolecarboxamide + L-Glutamate (R04558, EC 4.3.2.10). Catalysed by imidazole glycerol-phosphate synthase subunit HisF: hisF (BL8807_09405); imidazole glycerol-phosphate synthase subunit HisH: hisH (BL8807_00425).
Step 6: D-erythro-1-(Imidazol-4-yl)glycerol 3-phosphate => 3-(Imidazol-4-yl)-2-oxopropyl phosphate. D-erythro-1-(Imidazol-4-yl)glycerol 3-phosphate <=> 3-(Imidazol-4-yl)-2-oxopropyl phosphate + H2O (R03457, EC 4.2.1.19). Catalysed by imidazoleglycerol-phosphate dehydratase: hisB (BL8807_00435).
Step 7: 3-(Imidazol-4-yl)-2-oxopropyl phosphate => L-Histidinol phosphate. L-Histidinol phosphate + 2-Oxoglutarate <=> 3-(Imidazol-4-yl)-2-oxopropyl phosphate + L-Glutamate (R03243, EC 2.6.1.9). Catalysed by histidinol-phosphate aminotransferase: BL8807_00440, hisC (BL8807_01415), BL8807_06150.
Step 8: L-Histidinol phosphate => L-Histidinol. Reaction R03013. No gene is listed for this step.
Step 9: L-Histidinol => L-Histidinal. L-Histidinol + NAD+ <=> L-Histidinal + NADH + H+ (R03012, EC 1.1.1.23). Catalysed by histidinol dehydrogenase: hisD (BL8807_00445).
Step 10: L-Histidinal => L-Histidine. L-Histidinal + H2O + NAD+ <=> L-Histidine + NADH + H+ (R01163, EC 1.1.1.23). Catalysed by histidinol dehydrogenase: hisD.

Shikimate pathway, phosphoenolpyruvate + erythrose-4P => chorismate (module M00022, partly present):
Step 1: Phosphoenolpyruvate + D-Erythrose 4-phosphate => 2-Dehydro-3-deoxy-D-arabino-heptonate 7-phosphate. Phosphoenolpyruvate + D-Erythrose 4-phosphate + H2O <=> 2-Dehydro-3-deoxy-D-arabino-heptonate 7-phosphate + Orthophosphate (R01826, EC 2.5.1.54). Catalysed by 3-deoxy-7-phosphoheptulonate synthase: BL8807_05970, BL8807_05975.
Step 2: 2-Dehydro-3-deoxy-D-arabino-heptonate 7-phosphate => 3-Dehydroquinate. 2-Dehydro-3-deoxy-D-arabino-heptonate 7-phosphate <=> 3-Dehydroquinate + Orthophosphate (R03083, EC 4.2.3.4). Catalysed by shikimate kinase / 3-dehydroquinate synthase: BL8807_10305.
Step 3: 3-Dehydroquinate => 3-Dehydroshikimate. 3-Dehydroquinate <=> 3-Dehydroshikimate + H2O (R03084, EC 4.2.1.10). Catalysed by 3-dehydroquinate dehydratase II: BL8807_10300.
Step 4: 3-Dehydroshikimate => Shikimate. Reaction R02413. No gene is listed for this step.
Step 5: Shikimate => Shikimate 3-phosphate. ATP + Shikimate <=> ADP + Shikimate 3-phosphate (R02412, EC 2.7.1.71). Catalysed by shikimate kinase / 3-dehydroquinate synthase: BL8807_10305.
Step 6: Shikimate 3-phosphate => 5-O-(1-Carboxyvinyl)-3-phosphoshikimate. Phosphoenolpyruvate + Shikimate 3-phosphate <=> Orthophosphate + 5-O-(1-Carboxyvinyl)-3-phosphoshikimate (R03460, EC 2.5.1.19). Catalysed by 3-phosphoshikimate 1-carboxyvinyltransferase: aroA (BL8807_08710).
Step 7: 5-O-(1-Carboxyvinyl)-3-phosphoshikimate => Chorismate. 5-O-(1-Carboxyvinyl)-3-phosphoshikimate <=> Chorismate + Orthophosphate (R01714, EC 4.2.3.5). Catalysed by chorismate synthase: aroC (BL8807_10310).

Phenylalanine biosynthesis, chorismate => phenylpyruvate => phenylalanine (module M00024, partly present):
Step 1: Chorismate <=> Prephenate (R01715, EC 5.4.99.5). Catalysed by chorismate mutase: BL8807_05650; chorismate mutase / prephenate dehydratase: BL8807_11790.
Step 2: Prephenate => Phenylpyruvate. Prephenate <=> Phenylpyruvate + H2O + CO2 (R01373, EC 4.2.1.51). Catalysed by chorismate mutase / prephenate dehydratase: BL8807_11790.
Step 3: Phenylpyruvate => L-Phenylalanine. L-Phenylalanine + 2-Oxoglutarate <=> Phenylpyruvate + L-Glutamate (R00694, EC 2.6.1.1, 2.6.1.9). Catalysed by aspartate aminotransferase: BL8807_02665, BL8807_03825; histidinol-phosphate aminotransferase: BL8807_00440, hisC, BL8807_06150.

Tyrosine biosynthesis, chorismate => HPP => tyrosine (module M00025, partly present):
Step 1: Chorismate => Prephenate. Reaction R01715 (BL8807_05650, BL8807_11790), as in step 1 of module M00024.
Step 2: Prephenate => 3-(4-Hydroxyphenyl)pyruvate. Prephenate + NAD+ <=> 3-(4-Hydroxyphenyl)pyruvate + CO2 + NADH + H+ (R01728, EC 1.3.1.12). Catalysed by prephenate dehydrogenase: BL8807_00040, BL8807_11785.
Step 3: 3-(4-Hydroxyphenyl)pyruvate => L-Tyrosine. L-Tyrosine + 2-Oxoglutarate <=> 3-(4-Hydroxyphenyl)pyruvate + L-Glutamate (R00734, EC 2.6.1.1, 2.6.1.9). Catalysed by aspartate aminotransferase: BL8807_02665, BL8807_03825; histidinol-phosphate aminotransferase: BL8807_00440, hisC, BL8807_06150.

Isoleucine biosynthesis, pyruvate => 2-oxobutanoate (module M00535, partly present):
Step 1: Pyruvate => (R)-2-Methylmalate. Reaction R07399. No gene is listed for this step.
Step 2: (R)-2-Methylmalate => 2-Methylmaleate. (R)-2-Methylmalate <=> 2-Methylmaleate + H2O (R03896, EC 4.2.1.35). Catalysed by 3-isopropylmalate/(R)-2-methylmalate dehydratase large subunit: leuC (BL8807_02855); 3-isopropylmalate/(R)-2-methylmalate dehydratase small subunit: leuD (BL8807_02850).
Step 3: 2-Methylmaleate => D-erythro-3-Methylmalate. 2-Methylmaleate + H2O <=> D-erythro-3-Methylmalate (R03898, EC 4.2.1.35). Catalysed by 3-isopropylmalate/(R)-2-methylmalate dehydratase large subunit: leuC; 3-isopropylmalate/(R)-2-methylmalate dehydratase small subunit: leuD.
Step 4: D-erythro-3-Methylmalate => 2-Oxobutanoate. 2-Oxobutanoate + CO2 + NADH + H+ <=> D-erythro-3-Methylmalate + NAD+ (R00994, EC 1.1.1.85). Catalysed by 3-isopropylmalate dehydrogenase: BL8807_01790.

Cysteine biosynthesis, methionine => cysteine (module M00609, partly present):
Step 1: L-Methionine => S-Adenosyl-L-methionine. Orthophosphate + Diphosphate + S-Adenosyl-L-methionine <=> ATP + L-Methionine + H2O (R00177, EC 2.5.1.6). Catalysed by S-adenosylmethionine synthetase: BL8807_07520.
Step 2: S-Adenosyl-L-methionine => S-Adenosyl-L-homocysteine. Reaction R10404. No gene is listed for this step.
Step 3: S-Adenosyl-L-homocysteine => S-Ribosyl-L-homocysteine. S-Adenosyl-L-homocysteine + H2O <=> S-Ribosyl-L-homocysteine + Adenine (R00194, EC 3.2.2.9). Catalysed by adenosylhomocysteine nucleosidase: BL8807_05485, mtnN (BL8807_05980).
Step 4: S-Ribosyl-L-homocysteine => L-Homocysteine. S-Ribosyl-L-homocysteine <=> (S)-4,5-Dihydroxypentane-2,3-dione + L-Homocysteine (R01291, EC 4.4.1.21). Catalysed by S-ribosylhomocysteine lyase: BL8807_07065.
Step 5: L-Homocysteine => L-Cystathionine. Reaction R10305. No gene is listed for this step.
Step 6: L-Cystathionine => L-Cysteine. Reaction R01001. No gene is listed for this step.

Further reactions:
L-Threonine => 2-Oxobutanoate. L-Threonine <=> 2-Oxobutanoate + Ammonia (R00996, EC 4.3.1.19). Catalysed by threonine dehydratase: BL8807_03650.
Chorismate => Anthranilate. Chorismate + Ammonia <=> Anthranilate + Pyruvate + H2O (R00985, EC 4.1.3.27). Catalysed by anthranilate synthase component I: trpE (BL8807_09415).
Chorismate => Anthranilate. Chorismate + L-Glutamine <=> Anthranilate + Pyruvate + L-Glutamate (R00986, EC 4.1.3.27). Catalysed by anthranilate synthase component I: trpE.
Anthranilate => N-(5-Phospho-D-ribosyl)anthranilate. N-(5-Phospho-D-ribosyl)anthranilate + Diphosphate <=> Anthranilate + 5-Phospho-alpha-D-ribose 1-diphosphate (R01073, EC 2.4.2.18). Catalysed by anthranilate phosphoribosyltransferase: trpD (BL8807_11545).
N-(5-Phospho-D-ribosyl)anthranilate <=> 1-(2-Carboxyphenylamino)-1-deoxy-D-ribulose 5-phosphate (R03509, EC 5.3.1.24). Catalysed by phosphoribosylanthranilate isomerase: BL8807_05355; phosphoribosyl isomerase A: priA.
Indoleglycerol phosphate => L-Tryptophan. L-Serine + Indoleglycerol phosphate <=> L-Tryptophan + D-Glyceraldehyde 3-phosphate + H2O (R02722, EC 4.2.1.20). Catalysed by tryptophan synthase alpha chain: BL8807_09450; tryptophan synthase beta chain: BL8807_09445.
O-Phospho-L-homoserine => L-Threonine. O-Phospho-L-homoserine + H2O <=> L-Threonine + Orthophosphate (R01466, EC 4.2.3.1). Catalysed by threonine synthase: BL8807_08100.
D-Fructose 1,6-bisphosphate <=> D-Glyceraldehyde 3-phosphate. D-Fructose 1,6-bisphosphate <=> Glycerone phosphate + D-Glyceraldehyde 3-phosphate (R01068, EC 4.1.2.13). Catalysed by fructose-bisphosphate aldolase, class II: fbaA (BL8807_04600).
L-Arogenate => L-Phenylalanine. L-Arogenate <=> L-Phenylalanine + H2O + CO2 (R00691, EC 4.2.1.51). Catalysed by chorismate mutase / prephenate dehydratase: BL8807_11790.
L-Serine => O-Acetyl-L-serine. L-Serine + Acetyl-CoA <=> O-Acetyl-L-serine + CoA (R00586, EC 2.3.1.30). Catalysed by serine O-acetyltransferase: BL8807_02010.
L-Serine + L-Homocysteine => L-Cystathionine. L-Serine + L-Homocysteine <=> L-Cystathionine + H2O (R01290, EC 4.2.1.22). Catalysed by cystathionine beta-synthase: BL8807_07000.
D-Ribose 5-phosphate => 5-Phospho-alpha-D-ribose 1-diphosphate. ATP + D-Ribose 5-phosphate <=> AMP + 5-Phospho-alpha-D-ribose 1-diphosphate (R01049, EC 2.7.6.1). Catalysed by ribose-phosphate pyrophosphokinase: BL8807_05490, BL8807_08790.
3-Methyl-2-oxobutanoic acid => alpha-Isopropylmalate. alpha-Isopropylmalate + CoA <=> Acetyl-CoA + 3-Methyl-2-oxobutanoic acid + H2O (R01213, EC 2.3.3.13). Catalysed by 2-isopropylmalate synthase: leuA (BL8807_03050).
alpha-Isopropylmalate => (2R,3S)-3-Isopropylmalate. (2R,3S)-3-Isopropylmalate <=> alpha-Isopropylmalate (R10170, EC 4.2.1.33). Catalysed by 3-isopropylmalate/(R)-2-methylmalate dehydratase large subunit: leuC; 3-isopropylmalate/(R)-2-methylmalate dehydratase small subunit: leuD.
(2R,3S)-3-Isopropylmalate => 4-Methyl-2-oxopentanoate. (2R,3S)-3-Isopropylmalate + NAD+ <=> 4-Methyl-2-oxopentanoate + CO2 + NADH + H+ (R10052, EC 1.1.1.85). Catalysed by 3-isopropylmalate dehydrogenase: BL8807_01790.
L-Aspartate <=> Oxaloacetate. L-Aspartate + 2-Oxoglutarate <=> Oxaloacetate + L-Glutamate (R00355, EC 2.6.1.1). Catalysed by aspartate aminotransferase: BL8807_02665, BL8807_03825.
L-Glutamate => L-Glutamine. ATP + L-Glutamate + Ammonia <=> ADP + Orthophosphate + L-Glutamine (R00253, EC 6.3.1.2). Catalysed by glutamine synthetase: BL8807_00410, glnA (BL8807_07870).
L-Glutamine => L-Glutamate. 2 L-Glutamate + NADP+ <=> L-Glutamine + 2-Oxoglutarate + NADPH + H+ (R00114, EC 1.4.1.13). Catalysed by glutamate synthase (NADPH) large chain: gltB (BL8807_10085); glutamate synthase (NADPH) small chain: BL8807_10080.
L-Threonine <=> Glycine. L-Threonine <=> Glycine + Acetaldehyde (R00751, EC 4.1.2.48). Catalysed by threonine aldolase: BL8807_07420.
Glycine <=> L-Serine. 5,10-Methylenetetrahydrofolate + Glycine + H2O <=> Tetrahydrofolate + L-Serine (R00945, EC 2.1.2.1). Catalysed by glycine hydroxymethyltransferase: BL8807_08105.
L-Serine => Pyruvate. L-Serine <=> Pyruvate + Ammonia (R00220, EC 4.3.1.17, 4.3.1.19). Catalysed by L-serine dehydratase: BL8807_08315; threonine dehydratase: BL8807_03650.
2-Oxoglutarate <=> L-Glutamate. L-Alanine + 2-Oxoglutarate <=> Pyruvate + L-Glutamate (R00258, EC 2.6.1.2). Catalysed by alanine-synthesizing transaminase: BL8807_09750.
(S)-1-Pyrroline-5-carboxylate => L-Proline. L-Proline + NAD+ <=> (S)-1-Pyrroline-5-carboxylate + NADH + H+ (R01248, EC 1.5.1.2). Catalysed by pyrroline-5-carboxylate reductase: proC.
L-Histidinol => L-Histidine. L-Histidinol + 2 NAD+ + H2O <=> L-Histidine + 2 NADH + 2 H+ (R01158, EC 1.1.1.23). Catalysed by histidinol dehydrogenase: hisD.
L-Leucine <=> 4-Methyl-2-oxopentanoate. L-Leucine + 2-Oxoglutarate <=> 4-Methyl-2-oxopentanoate + L-Glutamate (R01090, EC 2.6.1.42). Catalysed by branched-chain amino acid aminotransferase: BL8807_10120.

Modules complete in this genome:
Valine/isoleucine biosynthesis, pyruvate => valine / 2-oxobutanoate => isoleucine (M00019)
Serine biosynthesis, glycerate-3P => serine (M00020)
Ornithine biosynthesis, glutamate => ornithine (M00028)
Citrate cycle, first carbon oxidation, oxaloacetate => 2-oxoglutarate (M00010)
Glycolysis, core module involving three-carbon compounds (M00002)
PRPP biosynthesis, ribose-5P => PRPP (M00005)
Pentose phosphate pathway, non-oxidative phase, fructose-6P => ribose-5P (M00007)
Proline biosynthesis, glutamate => proline (M00015)
Lysine biosynthesis, succinyl-DAP pathway, aspartate => lysine (M00016)
Methionine biosynthesis, aspartate => homoserine => methionine (M00017)
Threonine biosynthesis, aspartate => homoserine => threonine (M00018)
Isoleucine biosynthesis, threonine => 2-oxobutanoate => isoleucine (M00570)
Pentose phosphate pathway, archaea, fructose-6P => ribose-5P (M00580)
Leucine biosynthesis, 2-oxoisovalerate => 2-oxoisocaproate (M00432)
Arginine biosynthesis, ornithine => arginine (M00844)
